A KEGG organism pathway
Organism: Pseudoalteromonas sp. MM1 (Prokaryotes > Bacteria > other Gammaproteobacteria > Pseudoalteromonas)
Genes are placed on KEGG's reference pathway by orthology. The organism may not use every step.

Reaction sequence 1 (genes listed for only part of it):
1) Pyruvate => (R)-2-Methylmalate. Reaction R07399. No gene is listed for this step.
2) (R)-2-Methylmalate <=> 2-Methylmaleate. (R)-2-Methylmalate <=> 2-Methylmaleate + H2O (R03896, EC 4.2.1.35). Catalysed by 3-isopropylmalate/(R)-2-methylmalate dehydratase large subunit: leuC (PspMM1_30870); 3-isopropylmalate/(R)-2-methylmalate dehydratase small subunit: leuD (PspMM1_30860).
3) 2-Methylmaleate <=> D-erythro-3-Methylmalate. 2-Methylmaleate + H2O <=> D-erythro-3-Methylmalate (R03898, EC 4.2.1.35). Catalysed by 3-isopropylmalate/(R)-2-methylmalate dehydratase large subunit: leuC; 3-isopropylmalate/(R)-2-methylmalate dehydratase small subunit: leuD.
4) D-erythro-3-Methylmalate <=> 2-Oxobutanoate. 2-Oxobutanoate + CO2 + NADH + H+ <=> D-erythro-3-Methylmalate + NAD+ (R00994, EC 1.1.1.85). Catalysed by 3-isopropylmalate dehydrogenase: leuB (PspMM1_30880), PspMM1_38410.

Further reactions:
- Pyruvate => (S)-2-Acetolactate. (S)-2-Acetolactate + CO2 <=> 2 Pyruvate (R00226, EC 2.2.1.6). Catalysed by acetolactate synthase I/II/III large subunit: ilvG (PspMM1_02710), ilvB-1 (PspMM1_37090); acetolactate synthase I/III small subunit: ilvH (PspMM1_37080); acetolactate synthase II small subunit: ilvM (PspMM1_02720).
- Itaconate <=> Itaconyl-CoA. ATP + Itaconate + CoA <=> ADP + Orthophosphate + Itaconyl-CoA (R02404, EC 6.2.1.5). Catalysed by succinyl-CoA synthetase alpha subunit: PspMM1_16980; succinyl-CoA synthetase beta subunit: sucC (PspMM1_16990).

Name of this pathway: C5-Branched dibasic acid metabolism - Pseudoalteromonas sp. MM1
KEGG pathway psmm00660
Class: Metabolism > Carbohydrate metabolism
